Model Exported from COBRA Toolbox (emilpaulitz/PCM): MetaCyc:L-lysine biosynthesis VI
Organism: an organism or community that the file does not name
7 reactions and 9 genes.

1. ATP:L-aspartate 4-phosphotransferase, EC 2.7.2.4
   Adenosine 5-triphosphate + Aspartate => Adenosine 5-diphosphate + Aspartyl-4-phosphate  (chloroplast)
   Genes: ATTanz_1_1G37820 or ATTanz_1_3G11080 or ATTanz_1_4G27060 or ATTanz_1_5G21050

2. L-Aspartate-4-semialdehyde:NADP+ oxidoreductase (phosphorylating), EC 1.2.1.11
   NADP+ + Orthophosphate + Aspartate 4-semialdehyde <=> NADPH + H+, proton + Aspartyl-4-phosphate  (chloroplast)

3. LL-2,6-diaminoheptanedioate:2-oxoglutarate aminotransferase, EC 2.6.1.83
   alpha-Ketoglutarate, 2-Oxoglutarate + Diaminopimelate <=> H2O, water + Glutamate + H+, proton + 2,3,4,5-Tetrahydrodipicolinate  (chloroplast)
   Genes: ATTanz_1_4G40790

4. DAP aminotransferase, EC 2.6.1.83
   H2O, water + Glutamate + H+, proton + 2,3,4,5-Tetrahydrodipicolinate => alpha-Ketoglutarate, 2-Oxoglutarate + Diaminopimelate  (chloroplast)
   Genes: ATTanz_1_4G40790

5. LL-2,6-Diaminoheptanedioate 2-epimerase, EC 5.1.1.7
   Diaminopimelate <=> meso-Diaminopimelate  (chloroplast)
   Genes: ATTanz_1_3G49290

6. DAP decarboxylase, EC 4.1.1.20
   H+, proton + meso-Diaminopimelate => CO2, carbon dioxide + Lysine  (chloroplast)
   Genes: ATTanz_1_3G23420 or ATTanz_1_5G20020

7. Tetrahydrodipicolinate synthase, EC 4.3.3.7
   Pyruvate + Aspartate 4-semialdehyde => H2O, water + H+, proton + (2S,4S)-4-Hydroxy-2,3,4,5-tetrahydrodipicolinate  (chloroplast)
   Genes: ATTanz_1_2G44640